KBase model GCF_000316515.1: Cysteine and methionine metabolism
Organism: Cyanobium gracile PCC 6307
17 reactions and 21 genes.
The model file names no subsystems; reactions are grouped by the subsystem or pathway that their identifiers have in BiGG, VMH, KEGG or MetaCyc, so a group may be only a fragment of its pathway.

1. acetyl-CoA:L-serine O-acetyltransferase, EC 2.3.1.30
   Acetyl-CoA + L-Serine -> CoA + O-Acetyl-L-serine  (cytosol)
   Genes: CYAGR_RS10580 and CYAGR_RS16895

2. O3-acetyl-L-serine:hydrogen-sulfide 2-amino-2-carboxyethyltransferase, EC 2.5.1.47, 2.5.1.65
   H2S + O-Acetyl-L-serine -> Acetate + L-Cysteine  (cytosol)
   Genes: (CYAGR_RS04880 and CYAGR_RS04920) or CYAGR_RS10395

3. O4-succinyl-L-homoserine:hydrogen sulfide S-(3-amino-3-carboxypropyl)transferase, EC 2.5.1.-, 2.5.1.48
   H2S + O-Succinyl-L-homoserine -> Succinate + Homocysteine  (cytosol)
   Genes: CYAGR_RS04850

4. 5-Methyltetrahydrofolate:L-homocysteine S-methyltransferase, EC 2.1.1.13
   Homocysteine + 5-Methyltetrahydrofolate <-> L-Methionine + Tetrahydrofolate  (cytosol)
   Genes: CYAGR_RS02605

5. ATP:L-methionine S-adenosyltransferase, EC 2.5.1.6
   H2O + ATP + L-Methionine -> Phosphate + PPi + S-Adenosyl-L-methionine + H+  (cytosol)
   Genes: CYAGR_RS07665

6. S-adenosyl-L-methionine carboxy-lyase [(5-deoxy-5-adenosyl)(3-aminopropyl)methylsulfonium-forming], EC 4.1.1.50
   S-Adenosyl-L-methionine + H+ -> CO2 + S-Adenosylmethioninamine  (cytosol)
   Genes: CYAGR_RS07870

7. S-Adenosylmethioninamine:putrescine 3-aminopropyltransferase, EC 2.5.1.16
   Putrescine + S-Adenosylmethioninamine -> H+ + 5-Methylthioadenosine + Spermidine  (cytosol)
   Genes: CYAGR_RS03065 and CYAGR_RS11850

8. S-methyl-5'-thioadenosine:phosphate S-methyl-5-thio-alpha-D-ribosyl-transferase, EC 2.4.2.28
   Phosphate + 5-Methylthioadenosine <-> Adenine + methylthioribose-1-phosphate  (cytosol)
   Genes: CYAGR_RS02780

9. 5-Methylthio-5-deoxy-D-ribose-1-phosphate ketol-isomerase, EC 5.3.1.23
   methylthioribose-1-phosphate <-> methylthioribulose-1-phosphate  (cytosol)
   Genes: CYAGR_RS07135

10. L-methionine:oxidized-thioredoxin S-oxidoreductase, EC 1.8.4.13, 1.8.4.14
   H2O + L-Methionine + trdox <-> L-Methionine S-oxide + trdrd  (cytosol)
   Genes: CYAGR_RS01935 and CYAGR_RS00710 and CYAGR_RS14660

11. O-acetyl-L-homoserine acetate-lyase (L-homocysteine forming)
   H2S2O3 + O-Acetyl-L-homoserine + trdrd -> Acetate + H+ + Sulfite + Homocysteine + trdox  (cytosol)
   Genes: CYAGR_RS04850

12. S-Adenosyl-L-homocysteine hydrolase, EC 3.3.1.1
   H2O + S-Adenosyl-homocysteine <-> Homocysteine + Adenosine  (cytosol)
   Genes: CYAGR_RS10485

13. Acetyl-CoA:L-homoserine O-acetyltransferase, EC 2.3.1.31
   Acetyl-CoA + L-Homoserine -> CoA + O-Acetyl-L-homoserine  (cytosol)
   Genes: CYAGR_RS04720 and CYAGR_RS05075

14. O-acetyl-L-homoserine:hydrogen sulfide S-(3-amino-3-carboxypropyl)transferase, EC 2.5.1.49, 4.2.99.10
   H2S + O-Acetyl-L-homoserine -> Acetate + Homocysteine  (cytosol)
   Genes: CYAGR_RS04850

15. 2,3-diketo-5-methylthiopentyl-1-phosphate keto---enol-isomerase, EC 3.1.3.77, 5.3.2.5
   2,3-diketo5-methylthio-1-phosphopentane <-> 2-Hydroxy-3-keto-5-methylthiopentenyl-1-phosphate  (cytosol)
   Genes: CYAGR_RS14025

16. 2-hydroxy-5-(methylthio)-3-oxopent-1-enyl phosphate phosphohydrolase, EC 3.1.3.77, 3.1.3.87
   H2O + 2-Hydroxy-3-keto-5-methylthiopentenyl-1-phosphate -> Phosphate + 1,2-dihydroxy-3-keto-5-methylthiopentene  (cytosol)
   Genes: CYAGR_RS14025

17. 1,2-dihydroxy-5-(methylthio)pent-1-en-3-one:oxygen oxidoreductase (formate-forming), EC 1.13.11.54
   O2 + 1,2-dihydroxy-3-keto-5-methylthiopentene -> Formate + 2 H+ + 4-methylthio 2-oxobutyrate  (cytosol)
   Genes: CYAGR_RS14095